stearate biosynthesis IV in Isoalcanivorax pacificus
Subsystem of Alcanivorax-pacificus (paromita98/RECONSTRUCTION-OF-GENOME-SCALE-METABOLIC-MODEL), a genome-scale metabolic model of Isoalcanivorax pacificus. It holds 82 reactions and 10 genes.

1. Butanoate:CoA ligase (AMP-forming) (rxn00873_c0), EC 6.2.1.3
   ATP + CoA + Butyrate → PPi + H+ + AMP + Butyryl-CoA  (cytosol)

2. Palmitate:CoA ligase (AMP-forming) (rxn00947_c0), EC 6.2.1.3
   ATP + CoA + Palmitate → PPi + H+ + AMP + Palmitoyl-CoA  (cytosol)

3. FACOAL140(ISO) (rxn05247_c0), EC 6.2.1.3
   ATP + CoA + fa1 → PPi + AMP + fa1coa  (cytosol)

4. FACOAL150(anteiso) (rxn05248_c0), EC 6.2.1.3
   ATP + CoA + fa4 → PPi + AMP + fa4coa  (cytosol)

5. FACOAL150(ISO) (rxn05249_c0), EC 6.2.1.3
   ATP + CoA + fa3 → PPi + AMP + fa3coa  (cytosol)

6. FACOAL160(ISO) (rxn05250_c0), EC 6.2.1.3
   ATP + CoA + fa6 → PPi + AMP + fa6coa  (cytosol)

7. FACOAL170(anteiso) (rxn05251_c0), EC 6.2.1.3
   ATP + CoA + fa12 → PPi + AMP + fa12coa  (cytosol)

8. FACOAL170(ISO) (rxn05252_c0), EC 6.2.1.3
   ATP + CoA + fa11 → PPi + AMP + fa11coa  (cytosol)

9. (3R)-3-Hydroxybutanoyl-[acyl-carrier-protein] hydro-lyase (rxn05329_c0), EC 4.2.1.59, 4.2.1.58, 4.2.1.60, 4.2.1.61
   (R)-3-Hydroxybutanoyl-[acyl-carrier protein] → H2O + But-2-enoyl-[acyl-carrier protein]  (cytosol)
   Genes: NZ_CP004387_1_2736362_2735931 or NZ_CP004387_1_2795094_2795603

10. 3-hydroxyacyl-[acyl-carrier-protein] dehydratase (n-C4:0) (rxn07981_c0), EC 4.2.1.59, 4.2.1.58, 4.2.1.60, 4.2.1.61
   (R)-3-Hydroxyacyl-[acyl-carrier protein] ⇌ H2O + But-2-enoyl-[acyl-carrier protein]  (cytosol)
   Genes: NZ_CP004387_1_2736362_2735931 or NZ_CP004387_1_2795094_2795603

11. (3R)-3-Hydroxybutanoyl-[acyl-carrier-protein] hydro-lyase (rxn05330_c0), EC 2.3.1.86
   D-3-Hydroxyhexanoyl-[acp] ⇌ H2O + (2E)-Hexenoyl-[acp]  (cytosol)
   Genes: NZ_CP004387_1_1498145_1499656 or NZ_CP004387_1_2578796_2577306 or NZ_CP004387_1_2736362_2735931 or NZ_CP004387_1_2795094_2795603 or NZ_CP004387_1_4140380_4138749

12. (3R)-3-Hydroxypalmitoyl-[acyl-carrier-protein] hydro-lyase (rxn05332_c0), EC 2.3.1.86
   R-3-hydroxypalmitoyl-acyl-carrierprotein- ⇌ H2O + (2E)-Hexadecenoyl-[acp]  (cytosol)
   Genes: NZ_CP004387_1_1498145_1499656 or NZ_CP004387_1_2578796_2577306 or NZ_CP004387_1_2736362_2735931 or NZ_CP004387_1_2795094_2795603 or NZ_CP004387_1_4140380_4138749

13. (3R)-3-Hydroxybutanoyl-[acyl-carrier-protein] hydro-lyase (rxn05334_c0), EC 2.3.1.86
   (R)-3-Hydroxyoctanoyl-[acyl-carrier protein] → H2O + (2E)-Octenoyl-[acp]  (cytosol)
   Genes: NZ_CP004387_1_1498145_1499656 or NZ_CP004387_1_2578796_2577306 or NZ_CP004387_1_2736362_2735931 or NZ_CP004387_1_2795094_2795603 or NZ_CP004387_1_4140380_4138749

14. (3R)-3-Hydroxypalmitoyl-[acyl-carrier-protein] hydro-lyase (rxn05335_c0), EC 2.3.1.86
   HMA ⇌ H2O + (2E)-Tetradecenoyl-[acp]  (cytosol)
   Genes: NZ_CP004387_1_1498145_1499656 or NZ_CP004387_1_2578796_2577306 or NZ_CP004387_1_2736362_2735931 or NZ_CP004387_1_2795094_2795603 or NZ_CP004387_1_4140380_4138749

15. (3R)-3-Hydroxypalmitoyl-[acyl-carrier-protein]:NADP+ oxidoreductase (rxn05336_c0), EC 2.3.1.86
   NADP + R-3-hydroxypalmitoyl-acyl-carrierprotein- ⇌ H+ + NADPH + 3-oxohexadecanoyl-acp  (cytosol)
   Genes: NZ_CP004387_1_1498145_1499656 or NZ_CP004387_1_1878722_1879459 or NZ_CP004387_1_2578796_2577306 or NZ_CP004387_1_4140380_4138749

16. (3R)-3-Hydroxyhexanoyl-[acyl-carrier-protein]:NADP+ oxidoreductase (rxn05337_c0), EC 2.3.1.86
   NADP + D-3-Hydroxyhexanoyl-[acp] ⇌ H+ + NADPH + 3-Oxohexanoyl-[acp]  (cytosol)
   Genes: NZ_CP004387_1_1498145_1499656 or NZ_CP004387_1_1878722_1879459 or NZ_CP004387_1_2578796_2577306 or NZ_CP004387_1_4140380_4138749

17. (3R)-3-Hydroxybutanoyl-[acyl-carrier protein]:NADP+ oxidoreductase (rxn05339_c0), EC 2.3.1.86
   NADP + (R)-3-Hydroxybutanoyl-[acyl-carrier protein] ⇌ H+ + NADPH + Acetoacetyl-ACP  (cytosol)
   Genes: NZ_CP004387_1_1498145_1499656 or NZ_CP004387_1_1878722_1879459 or NZ_CP004387_1_2578796_2577306 or NZ_CP004387_1_4140380_4138749

18. (3R)-3-Hydroxydodecanoyl-[acyl-carrier-protein]:NADP+ oxidoreductase (rxn05340_c0), EC 2.3.1.86
   NADP + D-3-Hydroxydodecanoyl-[acp] ⇌ H+ + NADPH + 3-oxododecanoyl-acp  (cytosol)
   Genes: NZ_CP004387_1_1498145_1499656 or NZ_CP004387_1_1878722_1879459 or NZ_CP004387_1_2578796_2577306 or NZ_CP004387_1_4140380_4138749

19. (3R)-3-Hydroxyoctanoyl-[acyl-carrier-protein]:NADP+ oxidoreductase (rxn05341_c0), EC 2.3.1.86
   NADP + (R)-3-Hydroxyoctanoyl-[acyl-carrier protein] ⇌ H+ + NADPH + 3-oxooctanoyl-acp  (cytosol)
   Genes: NZ_CP004387_1_1498145_1499656 or NZ_CP004387_1_1878722_1879459 or NZ_CP004387_1_2578796_2577306 or NZ_CP004387_1_4140380_4138749

20. (3R)-3-Hydroxytetradecanoyl-[acyl-carrier-protein]:NADP+ oxidoreductase (rxn05342_c0), EC 2.3.1.86
   NADP + HMA ⇌ H+ + NADPH + 3-oxotetradecanoyl-acp  (cytosol)
   Genes: NZ_CP004387_1_1498145_1499656 or NZ_CP004387_1_1878722_1879459 or NZ_CP004387_1_2578796_2577306 or NZ_CP004387_1_4140380_4138749

21. Octanoyl-[acyl-carrier protein]:malonyl-[acyl-carrier-protein] C-acyltransferase (decarboxylating) (rxn05343_c0), EC 2.3.1.86
   H+ + Octanoyl-ACP + Malonyl-acyl-carrierprotein- → CO2 + 3-oxodecanoyl-acp + ACP  (cytosol)
   Genes: NZ_CP004387_1_1498145_1499656 or NZ_CP004387_1_1880070_1881305 or NZ_CP004387_1_2578796_2577306 or NZ_CP004387_1_2795694_2796902 or NZ_CP004387_1_4140380_4138749

22. (3R)-3-Hydroxydecanoyl-[acyl-carrier-protein]:NADP+ oxidoreductase (rxn05338_c0), EC 2.3.1.86
   H+ + NADPH + 3-oxodecanoyl-acp → NADP + (R)-3-Hydroxydecanoyl-[acyl-carrier protein]  (cytosol)
   Genes: NZ_CP004387_1_1498145_1499656 or NZ_CP004387_1_1878722_1879459 or NZ_CP004387_1_2578796_2577306 or NZ_CP004387_1_4140380_4138749

23. (3R)-3-Hydroxybutanoyl-[acyl-carrier-protein] hydro-lyase (rxn05333_c0), EC 2.3.1.86
   (R)-3-Hydroxydecanoyl-[acyl-carrier protein] ⇌ H2O + (2E)-Decenoyl-[acp]  (cytosol)
   Genes: NZ_CP004387_1_1498145_1499656 or NZ_CP004387_1_2578796_2577306 or NZ_CP004387_1_2736362_2735931 or NZ_CP004387_1_2795094_2795603 or NZ_CP004387_1_4140380_4138749

24. Tetradecanoyl-[acyl-carrier protein]:malonyl-[acyl-carrier-protein] C-acyltransferase (decarboxylating) (rxn05344_c0), EC 2.3.1.86
   H+ + Myristoyl-ACP + Malonyl-acyl-carrierprotein- → CO2 + 3-oxohexadecanoyl-acp + ACP  (cytosol)
   Genes: NZ_CP004387_1_1498145_1499656 or NZ_CP004387_1_1880070_1881305 or NZ_CP004387_1_2578796_2577306 or NZ_CP004387_1_2795694_2796902 or NZ_CP004387_1_4140380_4138749

25. dodecanoyl-[acyl-carrier-protein]:malonyl-[acyl-carrier-protein] C-acyltransferase (decarboxylating) (rxn05345_c0), EC 2.3.1.86
   H+ + Dodecanoyl-ACP + Malonyl-acyl-carrierprotein- → CO2 + 3-oxotetradecanoyl-acp + ACP  (cytosol)
   Genes: NZ_CP004387_1_1498145_1499656 or NZ_CP004387_1_1880070_1881305 or NZ_CP004387_1_2578796_2577306 or NZ_CP004387_1_2795694_2796902 or NZ_CP004387_1_4140380_4138749

26. butyryl-[acyl-carrier protein]:malonyl-[acyl-carrier-protein] C-acyltransferase (decarboxylating) (rxn05346_c0), EC 2.3.1.86
   H+ + Butyryl-ACP + Malonyl-acyl-carrierprotein- → CO2 + 3-Oxohexanoyl-[acp] + ACP  (cytosol)
   Genes: NZ_CP004387_1_1498145_1499656 or NZ_CP004387_1_1880070_1881305 or NZ_CP004387_1_2578796_2577306 or NZ_CP004387_1_2795694_2796902 or NZ_CP004387_1_4140380_4138749

27. Decanoyl-[acyl-carrier protein]:malonyl-[acyl-carrier-protein] C-acyltransferase (decarboxylating) (rxn05348_c0), EC 2.3.1.86
   H+ + Decanoyl-ACP + Malonyl-acyl-carrierprotein- → CO2 + 3-oxododecanoyl-acp + ACP  (cytosol)
   Genes: NZ_CP004387_1_1498145_1499656 or NZ_CP004387_1_1880070_1881305 or NZ_CP004387_1_2578796_2577306 or NZ_CP004387_1_2795694_2796902 or NZ_CP004387_1_4140380_4138749

28. hexanoyl-[acyl-carrier protein]:malonyl-[acyl-carrier-protein] C-acyltransferase (decarboxylating) (rxn05350_c0), EC 2.3.1.86
   H+ + Hexanoyl-ACP + Malonyl-acyl-carrierprotein- → CO2 + 3-oxooctanoyl-acp + ACP  (cytosol)
   Genes: NZ_CP004387_1_1498145_1499656 or NZ_CP004387_1_1880070_1881305 or NZ_CP004387_1_2578796_2577306 or NZ_CP004387_1_2795694_2796902 or NZ_CP004387_1_4140380_4138749

29. Dodecanoyl-[acyl-carrier-protein] hydrolase (rxn06556_c0), EC 3.1.2.21
   H2O + Dodecanoyl-ACP → H+ + ACP + ddca  (cytosol)
   Genes: NZ_CP004387_1_391663_389438 or NZ_CP004387_1_515830_513470

30. acyl-coenzyme A ligase (rxn09452_c0), EC 6.2.1.3
   ATP + CoA + ddca → PPi + H+ + AMP + Lauroyl-CoA  (cytosol)

31. (3R)-3-Hydroxypalmitoyl-[acyl-carrier protein] hydro-lyase (rxn06698_c0), EC 4.2.1.59, 4.2.1.58, 4.2.1.60, 4.2.1.61
   R-3-hydroxypalmitoyl-acyl-carrierprotein- ⇌ H2O + 2-Hexadecenoyl-[acyl-carrier protein]  (cytosol)
   Genes: NZ_CP004387_1_2736362_2735931 or NZ_CP004387_1_2795094_2795603

32. 3-oxoacyl-[acyl-carrier-protein] synthase (n-C12:1) (rxn07997_c0), EC 2.3.1.179, 2.3.1.41
   H+ + Malonyl-acyl-carrierprotein- + cis-dec-3-enoyl-[acyl-carrier protein] → CO2 + ACP + 3-oxo-cis-dodec-5-enoyl-[acyl-carrier protein]  (cytosol)
   Genes: NZ_CP004387_1_1880070_1881305 or NZ_CP004387_1_2795694_2796902

33. 3-oxoacyl-[acyl-carrier-protein] reductase (n-C12:1) (rxn07987_c0), EC 1.1.1.100
   H+ + NADPH + 3-oxo-cis-dodec-5-enoyl-[acyl-carrier protein] ⇌ NADP + (R)-3-hydroxy-cis-dodec-5-enoyl-[acyl-carrier protein]  (cytosol)
   Genes: NZ_CP004387_1_1878722_1879459

34. 3-hydroxyacyl-[acyl-carrier-protein] dehydratase (n-C12:1) (rxn07976_c0), EC 4.2.1.59, 4.2.1.58, 4.2.1.60, 4.2.1.61
   (R)-3-hydroxy-cis-dodec-5-enoyl-[acyl-carrier protein] → H2O + trans-3-cis-5-dodecenoyl-[acyl-carrier protein]  (cytosol)
   Genes: NZ_CP004387_1_2736362_2735931 or NZ_CP004387_1_2795094_2795603

35. 3-oxoacyl-[acyl-carrier-protein] synthase (n-C14:1) (rxn07998_c0), EC 2.3.1.179, 2.3.1.41
   H+ + Malonyl-acyl-carrierprotein- + cis-dodec-5-enoyl-[acyl-carrier protein] → CO2 + ACP + 3-oxo-cis-myristol-7-eoyl-[acyl-carrier protein]  (cytosol)
   Genes: NZ_CP004387_1_1880070_1881305 or NZ_CP004387_1_2795694_2796902

36. 3-oxoacyl-[acyl-carrier-protein] reductase (n-C14:1) (rxn07989_c0), EC 1.1.1.100
   H+ + NADPH + 3-oxo-cis-myristol-7-eoyl-[acyl-carrier protein] ⇌ NADP + (R)-3-hydroxy-cis-myristol-7-eoyl-[acyl-carrier protein]  (cytosol)
   Genes: NZ_CP004387_1_1878722_1879459

37. 3-hydroxyacyl-[acyl-carrier-protein] dehydratase (n-C14:1) (rxn07977_c0), EC 4.2.1.59, 4.2.1.58, 4.2.1.60, 4.2.1.61
   (R)-3-hydroxy-cis-myristol-7-eoyl-[acyl-carrier protein] → H2O + trans-3-cis-7-myristoleoyl-[acyl-carrier protein]  (cytosol)
   Genes: NZ_CP004387_1_2736362_2735931 or NZ_CP004387_1_2795094_2795603

38. 3-oxoacyl-[acyl-carrier-protein] synthase (n-C16:1) (rxn08000_c0), EC 2.3.1.179, 2.3.1.41
   H+ + Malonyl-acyl-carrierprotein- + Tetradecenoyl-ACP → CO2 + ACP + 3-oxo-cis-palm-9-eoyl-[acyl-carrier protein]  (cytosol)
   Genes: NZ_CP004387_1_1880070_1881305 or NZ_CP004387_1_2795694_2796902

39. 3-oxoacyl-[acyl-carrier-protein] reductase (n-C16:1) (rxn07991_c0), EC 1.1.1.100
   H+ + NADPH + 3-oxo-cis-palm-9-eoyl-[acyl-carrier protein] ⇌ NADP + (R)-3-hydroxy-cis-palm-9-eoyl-[acyl-carrier protein]  (cytosol)
   Genes: NZ_CP004387_1_1878722_1879459

40. 3-hydroxyacyl-[acyl-carrier-protein] dehydratase (n-C16:1) (rxn07978_c0), EC 4.2.1.59, 4.2.1.58, 4.2.1.60, 4.2.1.61
   (R)-3-hydroxy-cis-palm-9-eoyl-[acyl-carrier protein] → H2O + trans-3-cis-9-palmitoleoyl-[acyl-carrier protein]  (cytosol)
   Genes: NZ_CP004387_1_2736362_2735931 or NZ_CP004387_1_2795094_2795603

41. 3-oxoacyl-[acyl-carrier-protein] synthase (n-C18:0) (rxn08001_c0), EC 2.3.1.179, 2.3.1.41
   H+ + Malonyl-acyl-carrierprotein- + Palmitoyl-ACP → CO2 + ACP + 3-Oxooctadecanoyl-[acyl-carrier protein]  (cytosol)
   Genes: NZ_CP004387_1_1880070_1881305 or NZ_CP004387_1_2795694_2796902

42. 3-oxoacyl-[acyl-carrier-protein] reductase (n-C18:0) (rxn07992_c0), EC 1.1.1.100
   H+ + NADPH + 3-Oxooctadecanoyl-[acyl-carrier protein] ⇌ NADP + R-3-Hydroxyoctadecanoyl-acyl-carrierprotein-  (cytosol)
   Genes: NZ_CP004387_1_1878722_1879459

43. 3-hydroxyacyl-[acyl-carrier-protein] dehydratase (n-C18:0) (rxn07979_c0), EC 4.2.1.59, 4.2.1.58, 4.2.1.60, 4.2.1.61
   R-3-Hydroxyoctadecanoyl-acyl-carrierprotein- → H2O + trans-octadec-2-enoyl-[acyl-carrier protein]  (cytosol)
   Genes: NZ_CP004387_1_2736362_2735931 or NZ_CP004387_1_2795094_2795603

44. 3-oxoacyl-[acyl-carrier-protein] synthase (n-C18:1) (rxn08002_c0), EC 2.3.1.179, 2.3.1.41
   H+ + Malonyl-acyl-carrierprotein- + Hexadecenoyl-ACP → CO2 + ACP + 3-oxo-cis-vacc-11-enoyl-[acyl-carrier protein]  (cytosol)
   Genes: NZ_CP004387_1_1880070_1881305 or NZ_CP004387_1_2795694_2796902

45. 3-oxoacyl-[acyl-carrier-protein] reductase (n-C18:1) (rxn07993_c0), EC 1.1.1.100
   H+ + NADPH + 3-oxo-cis-vacc-11-enoyl-[acyl-carrier protein] ⇌ NADP + (R)-3-hydroxy-cis-vacc-11-enoyl-[acyl-carrier protein]  (cytosol)
   Genes: NZ_CP004387_1_1878722_1879459

46. 3-hydroxyacyl-[acyl-carrier-protein] dehydratase (n-C18:1) (rxn07980_c0), EC 4.2.1.59, 4.2.1.58, 4.2.1.60, 4.2.1.61
   (R)-3-hydroxy-cis-vacc-11-enoyl-[acyl-carrier protein] → H2O + trans-3-cis-11-vacceoyl-[acyl-carrier protein]  (cytosol)
   Genes: NZ_CP004387_1_2736362_2735931 or NZ_CP004387_1_2795094_2795603

47. fatty-acyl-ACP hydrolase (rxn08433_c0), EC 3.1.2.14
   H2O + Decanoyl-ACP → H+ + ACP + Decanoate  (cytosol)

48. fatty-acid--CoA ligase (decanoate), peroxisomal (rxn09453_c0), EC 6.2.1.3
   ATP + CoA + Decanoate → PPi + H+ + AMP + Decanoyl-CoA  (cytosol)

49. fatty-acyl-ACP hydrolase (rxn08434_c0), EC 3.1.2.14
   H2O + Myristoyl-ACP → H+ + ACP + Myristic acid  (cytosol)

50. acyl-coenzyme A ligase (rxn05736_c0), EC 6.2.1.3
   ATP + CoA + Myristic acid → PPi + H+ + AMP + Myristoyl-CoA  (cytosol)

51. fatty-acyl-ACP hydrolase (rxn08438_c0), EC 3.1.2.14
   H2O + Octanoyl-ACP → H+ + ACP + octanoate  (cytosol)

52. octanoyl-CoA ligase (rxn09444_c0), EC 6.2.1.3
   ATP + CoA + octanoate → PPi + H+ + AMP + Octanoyl-CoA  (cytosol)

53. fatty-acid-CoA ligase (decanoate transport via vectoral Co-A coupling) (rxn08448_c0), EC 6.2.1.3
   ATP [cytosol] + CoA [cytosol] + H+ [extracellular space] + Decanoate [extracellular space] → PPi [cytosol] + 2 H+ [cytosol] + AMP [cytosol] + Decanoyl-CoA [cytosol]

54. fatty-acid-CoA ligase (dodecanoate transport via vectoral Co-A coupling) (rxn08449_c0), EC 6.2.1.3
   ATP [cytosol] + CoA [cytosol] + H+ [extracellular space] + ddca [extracellular space] → PPi [cytosol] + 2 H+ [cytosol] + AMP [cytosol] + Lauroyl-CoA [cytosol]

55. fatty-acid-CoA ligase (tetradecanoate transport via vectoral Co-A coupling) (rxn08450_c0), EC 6.2.1.3
   ATP [cytosol] + CoA [cytosol] + H+ [extracellular space] + Myristic acid [extracellular space] → PPi [cytosol] + 2 H+ [cytosol] + AMP [cytosol] + Myristoyl-CoA [cytosol]

56. fatty-acid-CoA ligase (tetradecenoate transport via vectoral Co-A coupling) (rxn08451_c0), EC 6.2.1.3
   ATP [cytosol] + CoA [cytosol] + H+ [extracellular space] + tetradecenoate [extracellular space] → PPi [cytosol] + H+ [cytosol] + AMP [cytosol] + Tetradecenoyl-CoA [cytosol]

57. fatty-acid-CoA ligase (hexadecanoate transport via vectoral Co-A coupling) (rxn08452_c0), EC 6.2.1.3
   ATP [cytosol] + CoA [cytosol] + H+ [extracellular space] + Palmitate [extracellular space] → PPi [cytosol] + 2 H+ [cytosol] + AMP [cytosol] + Palmitoyl-CoA [cytosol]

58. fatty-acid-CoA ligase (hexadecenoate transport via vectoral Co-A coupling) (rxn08453_c0), EC 6.2.1.3
   ATP [cytosol] + CoA [cytosol] + H+ [extracellular space] + hexadecenoate [extracellular space] → PPi [cytosol] + H+ [cytosol] + AMP [cytosol] + Hexadecenoyl-CoA [cytosol]

59. fatty-acid-CoA ligase (octadecanoate transport via vectoral Co-A coupling) (rxn08454_c0), EC 6.2.1.3
   ATP [cytosol] + CoA [cytosol] + H+ [extracellular space] + ocdca [extracellular space] → PPi [cytosol] + 2 H+ [cytosol] + AMP [cytosol] + strcoa [cytosol]

60. fatty-acid-CoA ligase (octadecenoate transport via vectoral Co-A coupling) (rxn08455_c0), EC 6.2.1.3
   ATP [cytosol] + CoA [cytosol] + H+ [extracellular space] + octadecenoate [extracellular space] → PPi [cytosol] + H+ [cytosol] + AMP [cytosol] + Octadecenoyl-CoA [cytosol]

61. fatty-acid-CoA ligase (hexanoate transport via vectoral Co-A coupling) (rxn08456_c0), EC 6.2.1.3
   ATP [cytosol] + CoA [cytosol] + H+ [extracellular space] + Hexanoate [extracellular space] → PPi [cytosol] + 2 H+ [cytosol] + AMP [cytosol] + Hexanoyl-CoA [cytosol]

62. fatty-acid-CoA ligase (octanoate transport via vectoral Co-A coupling) (rxn08457_c0), EC 6.2.1.3
   ATP [cytosol] + CoA [cytosol] + H+ [extracellular space] + octanoate [extracellular space] → PPi [cytosol] + 2 H+ [cytosol] + AMP [cytosol] + Octanoyl-CoA [cytosol]

63. fatty-acid--CoA ligase (octadecynoate) (rxn09447_c0), EC 6.2.1.3
   ATP + CoA + octadecynoate → PPi + AMP + Octadecynoyl-CoA  (cytosol)

64. fatty-acyl-ACP hydrolase (rxn09456_c0), EC 3.1.2.14
   H2O + Octadecanoyl-ACP → H+ + ACP + ocdca  (cytosol)

65. acyl-coenzyme A ligase (rxn09449_c0), EC 6.2.1.3
   ATP + CoA + ocdca → PPi + H+ + AMP + strcoa  (cytosol)

66. fatty-acid--CoA ligase (Iso-C16:1) (rxn10019_c0), EC 6.2.1.3
   ATP + CoA + Fatty acid (Iso-C16:1) ⇌ PPi + H+ + AMP + Iso-C16:1 CoA  (cytosol)

67. fatty-acid--CoA ligase (anteiso-C17:1) (rxn10020_c0), EC 6.2.1.3
   ATP + CoA + Fatty acid (Anteiso-C17:1) ⇌ PPi + H+ + AMP + Anteiso-C17:1 CoA  (cytosol)

68. fatty-acid--CoA ligase (Iso-C17:1) (rxn10021_c0), EC 6.2.1.3
   ATP + CoA + Fatty acid (Iso-C17:1) ⇌ PPi + H+ + AMP + Iso-C17:1 CoA  (cytosol)

69. fatty-acid--CoA ligase (Iso-C14:0) (rxn10404_c0), EC 6.2.1.3
   ATP + CoA + fa1 → PPi + AMP + Iso-C14:0 CoA  (cytosol)

70. fatty-acid--CoA ligase (anteiso-C15:0) (rxn10405_c0), EC 6.2.1.3
   ATP + CoA + fa4 → PPi + AMP + Anteiso-C15:0 CoA  (cytosol)

71. fatty-acid--CoA ligase (Iso-C15:0) (rxn10406_c0), EC 6.2.1.3
   ATP + CoA + fa3 → PPi + AMP + Iso-C15:0 CoA  (cytosol)

72. fatty-acid--CoA ligase (Iso-C16:0) (rxn10407_c0), EC 6.2.1.3
   ATP + CoA + fa6 → PPi + AMP + Iso-C16:0 CoA  (cytosol)

73. fatty-acid--CoA ligase (Iso-C17:0) (rxn10409_c0), EC 6.2.1.3
   ATP + CoA + fa11 → PPi + AMP + Iso-C17:0 CoA  (cytosol)

74. acyl coa transferase (c18:1(c9)) (rxn12282_c0), EC 6.2.1.3
   ATP + CoA + Oleate → PPi + H+ + AMP + cis-octadec-9-enoyl-coa  (cytosol)

75. b-ketoacyl synthetase (Iso-C14:0) (rxn13667_c0), EC 2.3.1.179, 2.3.1.41
   12 H+ + 8 NADPH + 4 Malonyl-acyl-carrierprotein- + Iso-C6:0 ACP → 4 H2O + 4 CO2 + 8 NADP + 4 ACP + Iso-C14:0 ACP  (cytosol)
   Genes: NZ_CP004387_1_1880070_1881305 or NZ_CP004387_1_2795694_2796902

76. b-ketoacyl synthetase (Iso-C15:0) (rxn13668_c0), EC 2.3.1.179, 2.3.1.41
   12 H+ + 8 NADPH + 4 Malonyl-acyl-carrierprotein- + Iso-C7:0 ACP → 4 H2O + 4 CO2 + 8 NADP + 4 ACP + iso-C15:0 ACP  (cytosol)
   Genes: NZ_CP004387_1_1880070_1881305 or NZ_CP004387_1_2795694_2796902

77. b-ketoacyl synthetase (C15:0) (rxn13669_c0), EC 2.3.1.179, 2.3.1.41
   15 H+ + 10 NADPH + 5 Malonyl-acyl-carrierprotein- + Fatty Acid (n-C5:0 ACP) → 5 H2O + 5 CO2 + 10 NADP + 5 ACP + pentadecanoyl-ACP (n-C15:0ACP)  (cytosol)
   Genes: NZ_CP004387_1_1880070_1881305 or NZ_CP004387_1_2795694_2796902

78. b-ketoacyl synthetase (Iso-C16:0) (rxn13671_c0), EC 2.3.1.179, 2.3.1.41
   15 H+ + 10 NADPH + 5 Malonyl-acyl-carrierprotein- + Iso-C6:0 ACP → 5 H2O + 5 CO2 + 10 NADP + 5 ACP + Iso-C16:0 ACP  (cytosol)
   Genes: NZ_CP004387_1_1880070_1881305 or NZ_CP004387_1_2795694_2796902

79. b-ketoacyl synthetase (C17:0) (rxn13673_c0), EC 2.3.1.179, 2.3.1.41
   18 H+ + 12 NADPH + 6 Malonyl-acyl-carrierprotein- + Fatty Acid (n-C5:0 ACP) → 6 H2O + 6 CO2 + 12 NADP + 6 ACP + heptadecanoyl-ACP (n-C17:0ACP)  (cytosol)
   Genes: NZ_CP004387_1_1880070_1881305 or NZ_CP004387_1_2795694_2796902

80. MALONYL-ACPDECARBOX-RXN (rxn27984_c0), EC 2.3.1.179, 2.3.1.41
   H+ + Malonyl-acyl-carrierprotein- → CO2 + Acetyl-ACP  (cytosol)
   Genes: NZ_CP004387_1_1880070_1881305 or NZ_CP004387_1_2795694_2796902

81. Acyl-[acyl-carrier-protein]:malonyl-[acyl-carrier-protein] C-acyltransferase (decarboxylating) (rxn05347_c0), EC 2.3.1.86
   H+ + Malonyl-acyl-carrierprotein- + Acetyl-ACP → CO2 + Acetoacetyl-ACP + ACP  (cytosol)
   Genes: NZ_CP004387_1_1498145_1499656 or NZ_CP004387_1_1880070_1881305 or NZ_CP004387_1_2578796_2577306 or NZ_CP004387_1_2795694_2796902 or NZ_CP004387_1_4140380_4138749

82. RXN-9548 (rxn34724_c0), EC 3.1.2.14
   H2O + Stearoyl-[acyl-carrier protein] → H+ + ACP + ocdca  (cytosol)